Fatty acid oxidation in Homo sapiens (part 2 of 3)
Subsystem of model_modified (SysBioChalmers/EnzymeConstrained_humanModels), a genome-scale metabolic model of Homo sapiens. It holds 387 reactions and 57 genes.

- arachidonyl-CoA + L-carnitine → CoA + arachidonyl-carnitine in the peroxisome. Palmitoyl Coenzyme A:L-Carnitine O-Palmitoyltransferase (EC 2.3.1.21), encoded by CPT1A and CPT2. PMID 1735445, 1988962, 2355017, 6361812, 7892212.
- (9Z,12Z,15Z,18Z)-tetracosatetraenoyl-CoA + CoA + H2O + NAD+ + O2 → acetyl-CoA + H+ + H2O2 + NADH + (7Z,10Z,13Z,16Z)-docosatetraenoyl-CoA in the peroxisome. Beta Oxidation of Long Chain Fatty Acid (EC 4.2.1.74), encoded by (ACAA1 and HSD17B4 and ACOX1) or (ACAA1 and EHHADH and ACOX1).
- (9Z,12Z,15Z,18Z,21Z)-tetracosapentaenoyl-CoA + CoA + H2O + NAD+ + O2 → acetyl-CoA + H+ + H2O2 + NADH + (7Z,10Z,13Z,16Z,19Z)-docosapentaenoyl-CoA in the peroxisome. Beta Oxidation of Long Chain Fatty Acid (EC 4.2.1.74), encoded by (ACAA1 and HSD17B4 and ACOX1) or (ACAA1 and EHHADH and ACOX1).
- (6Z,9Z,12Z,15Z,18Z)-tetracosapentaenoyl-CoA + CoA + H2O + NAD+ + O2 → (4Z,7Z,10Z,13Z,16Z)-docosapentaenoyl-CoA + acetyl-CoA + H+ + H2O2 + NADH in the peroxisome. Beta Oxidation of Long Chain Fatty Acid (EC 4.2.1.74), encoded by (ACAA1 and HSD17B4 and ACOX1) or (ACAA1 and EHHADH and ACOX1).
- (4Z,7Z,10Z,13Z,16Z)-docosapentaenoyl-CoA + CoA + H2O + NAD+ + O2 → acetyl-CoA + H+ + H2O2 + NADH + (5Z,8Z,11Z,14Z,17Z)-eicosapentaenoyl-CoA in the peroxisome. Beta Oxidation of Long Chain Fatty Acid (EC 4.2.1.74), encoded by (ACAA1 and HSD17B4 and ACOX1) or (ACAA1 and EHHADH and ACOX1).
- CoA + H2O + NAD+ + (5Z,8Z,11Z,14Z,17Z)-eicosapentaenoyl-CoA → acetyl-CoA + H+ + NADH + (6Z,9Z,12Z,15Z)-octadecatetraenoyl-CoA in the peroxisome. Beta Oxidation of Long Chain Fatty Acid (EC 4.2.1.74), encoded by (ACAA1 and EHHADH and ACOX1) or (ACAA1 and HSD17B4 and ACOX1).
- 5 CoA + 5 H2O + 5 NAD+ + O2 + (6Z,9Z,12Z,15Z)-octadecatetraenoyl-CoA → 5 acetyl-CoA + 5 H+ + H2O2 + 5 NADH + octanoyl-CoA in the peroxisome. Beta Oxidation of Long Chain Fatty Acid (EC 4.2.1.74), encoded by (ACAA1 and HSD17B4 and ACOX1) or (ACAA1 and EHHADH and ACOX1).
- CoA + H2O + NAD+ + O2 + octanoyl-CoA → acetyl-CoA + H+ + H2O2 + hexanoyl-CoA + NADH in the peroxisome. Fatty Acid Beta Oxidation (C8->C6), Peroxisomal, encoded by ACAA1 and EHHADH and HSD17B4 and ACOX1. PMID 11411544.
- CoA + H2O + hexanoyl-CoA + NAD+ + O2 → acetyl-CoA + butyryl-CoA + H+ + H2O2 + NADH in the peroxisome. Fatty Acid Beta Oxidation (C6->C4), Peroxisomal, encoded by ACAA1 and EHHADH and HSD17B4 and ACOX1. PMID 11356164.
- CoA + H2O + NAD+ + O2 + (6Z,9Z,12Z,15Z)-octadecatetraenoyl-CoA → acetyl-CoA + H+ + H2O2 + NADH + 4,7,10,13-Hexadecatetraenoyl Coenzyme A in the peroxisome. Fatty Acid Beta Oxidation (C18:4->C16:4), Peroxisomal, encoded by ACAA1 and EHHADH and HSD17B4 and ACOX1. PMID 20558530.
- O2 + 4,7,10,13-Hexadecatetraenoyl Coenzyme A → H2O2 + 2,4,7,10,13-Hexadecapentaenoyl Coenzyme A in the peroxisome. Fatty Acid Beta Oxidation (C16:4->C16:5), Peroxisomal, encoded by ACOX1. PMID 18536048, 17458872.
- H+ + NADPH + 2,4,7,10,13-Hexadecapentaenoyl Coenzyme A → NADP+ + 3,7,10,13-Hexadecatetraenoyl Coenzyme A in the peroxisome. Fatty Acid Beta Oxidation (C16:5->C16:4), Peroxisomal, encoded by DECR2. PMID 11514237.
- 3,7,10,13-Hexadecatetraenoyl Coenzyme A → 2,7,10,13-Hexadecatetraenoyl Coenzyme A in the peroxisome. Isomerization (C16:4), Peroxisomal, encoded by EHHADH or ECI2. PMID 2303409, 10419495.
- CoA + H2O + NAD+ + 2,7,10,13-Hexadecatetraenoyl Coenzyme A → acetyl-CoA + H+ + NADH + 5,8,11-Tetradecatrienoyl Coenzyme A in the peroxisome. Fatty Acid Beta Oxidation (C16:4->C14:3), Peroxisomal, encoded by ACAA1 and EHHADH and HSD17B4. PMID 7876265, 20558530.
- CoA + H2O + NAD+ + O2 + 5,8,11-Tetradecatrienoyl Coenzyme A → acetyl-CoA + H+ + H2O2 + NADH + 3,6,9-Dodecatrienoyl Coenzyme A in the peroxisome. Fatty Acid Beta Oxidation (C14:3->C12:3), Peroxisomal, encoded by ACAA1 and EHHADH and HSD17B4 and ACOX1. PMID 20558530.
- 3,6,9-Dodecatrienoyl Coenzyme A → 2,6,9-Dodecatrienoyl Coenzyme A in the peroxisome. Isomerization (C12:3), Peroxisomal, encoded by EHHADH or ECI2. PMID 2303409, 10419495.
- CoA + H2O + NAD+ + 2,6,9-Dodecatrienoyl Coenzyme A → acetyl-CoA + H+ + NADH + 4,7-Decadienoyl Coenzyme A in the peroxisome. Fatty Acid Beta Oxidation (C12:3->C10:2), Peroxisomal, encoded by ACAA1 and EHHADH and HSD17B4. PMID 20558530, 20064629.
- O2 + 4,7-Decadienoyl Coenzyme A → H2O2 + 2,4,7-Decatrienoyl Coenzyme A in the peroxisome. Fatty Acid Beta Oxidation (C10:2->C10:3), Peroxisomal, encoded by ACOX1. PMID 18536048, 17458872.
- H+ + NADPH + 2,4,7-Decatrienoyl Coenzyme A → NADP+ + 3,7-Decadienoyl Coenzyme A in the peroxisome. Fatty Acid Beta Oxidation (C10:3->C10:2), Peroxisomal, encoded by DECR2. PMID 11514237.
- 3,7-Decadienoyl Coenzyme A → 2,7-Decadienoyl Coenzyme A in the peroxisome. Isomerization (C10:2), Peroxisomal, encoded by EHHADH or ECI2. PMID 2303409, 10419495.
- CoA + H2O + NAD+ + 2,7-Decadienoyl Coenzyme A → acetyl-CoA + H+ + NADH + 5-Octenoyl Coenzyme A in the peroxisome. Fatty Acid Beta Oxidation (C10:2->C8:1), Peroxisomal, encoded by ACAA1 and EHHADH and HSD17B4. PMID 20558530.
- CoA + H2O + NAD+ + O2 + 5-Octenoyl Coenzyme A → acetyl-CoA + H+ + H2O2 + NADH + 3-Hexenoyl Coenzyme A in the peroxisome. Fatty Acid Beta Oxidation (C8:1->C6:1), Peroxisomal, encoded by ACAA1 and EHHADH and HSD17B4 and ACOX1. PMID 20558530.
- 3-Hexenoyl Coenzyme A → (2E)-hexenoyl-CoA in the peroxisome. Isomerization (C6:1), Peroxisomal, encoded by EHHADH or ECI2. PMID 2303409, 10419495.
- (2E)-hexenoyl-CoA + CoA + H2O + NAD+ → acetyl-CoA + butyryl-CoA + H+ + NADH in the peroxisome. Fatty Acid Beta Oxidation (C6:1->C4:0), Peroxisomal, encoded by ACAA1 and EHHADH and HSD17B4. PMID 20064629.
- (4Z,7Z,10Z,13Z,16Z)-docosapentaenoyl-CoA + O2 → H2O2 + 2,4,7,10,13,16-Docosahexenoyl Coenzyme A in the peroxisome. Fatty Acid Beta Oxidation (C22:5->C22:6), Peroxisomal, encoded by ACOX1. PMID 18536048, 17458872.
- H+ + NADPH + 2,4,7,10,13,16-Docosahexenoyl Coenzyme A → NADP+ + 3,7,10,13,16-Docosapentenoyl Coenzyme A in the peroxisome. Fatty Acid Beta Oxidation (C22:6->C22:5), Peroxisomal, encoded by DECR2. PMID 11514237.
- 3,7,10,13,16-Docosapentenoyl Coenzyme A → 2,7,10,13,16-Docosapentenoyl Coenzyme A in the peroxisome. Isomerization (C22:5), Peroxisomal, encoded by EHHADH or ECI2. PMID 2303409, 10419495.
- CoA + H2O + NAD+ + 2,7,10,13,16-Docosapentenoyl Coenzyme A → acetyl-CoA + H+ + NADH + 5,8,11,14-Eicosatetraenoyl Coenzyme A in the peroxisome. Fatty Acid Beta Oxidation (C22:5->C20:4), Peroxisomal, encoded by ACAA1 and EHHADH and HSD17B4. PMID 20064629.
- O2 + 5,8,11,14-Eicosatetraenoyl Coenzyme A → H2O2 + 2,5,8,11,14-Eicosapentaenoyl Coenzyme A in the peroxisome. Fatty Acid Beta Oxidation (C20:4->C20:5), Peroxisomal, encoded by ACOX1. PMID 18536048, 17458872.
- CoA + H2O + NAD+ + 2,5,8,11,14-Eicosapentaenoyl Coenzyme A → acetyl-CoA + H+ + NADH + 3,6,9,12-Octadecatetraenoyl Coenzyme A in the peroxisome. Fatty Acid Beta Oxidation (C20:5->C18:4), Peroxisomal, encoded by ACAA1 and EHHADH and HSD17B4. PMID 20064629.
- 3,6,9,12-Octadecatetraenoyl Coenzyme A → 2,6,9,12-Octadecatetraenoyl Coenzyme A in the peroxisome. Isomerization (C18:4), Peroxisomal, encoded by EHHADH or ECI2. PMID 2303409, 10419495.
- CoA + H2O + NAD+ + 2,6,9,12-Octadecatetraenoyl Coenzyme A → acetyl-CoA + H+ + NADH + 4,7,10-Hexadecatrienoyl Coenzyme A in the peroxisome. Fatty Acid Beta Oxidation (C18:4->C16:3), Peroxisomal, encoded by ACAA1 and EHHADH and HSD17B4. PMID 20064629.
- O2 + 4,7,10-Hexadecatrienoyl Coenzyme A → H2O2 + 2,4,7,10-Hexadecatetraenoyl Coenzyme A in the peroxisome. Fatty Acid Beta Oxidation (C16:3->C16:4), Peroxisomal, encoded by ACOX1. PMID 18536048, 17458872.
- H+ + NADPH + 2,4,7,10-Hexadecatetraenoyl Coenzyme A → NADP+ + 3,7,10-Hexadecatrienoyl Coenzyme A in the peroxisome. Fatty Acid Beta Oxidation (C16:4->C16:3), Peroxisomal, encoded by DECR2. PMID 11514237.
- 3,7,10-Hexadecatrienoyl Coenzyme A → 2,7,10-Hexadecatrienoyl Coenzyme A in the peroxisome. Isomerization (C16:3), Peroxisomal, encoded by EHHADH or ECI2. PMID 2303409, 10419495.
- CoA + H2O + NAD+ + 2,7,10-Hexadecatrienoyl Coenzyme A → acetyl-CoA + H+ + NADH + 5,8-Tetradecadienoyl Coenzyme A in the peroxisome. Fatty Acid Beta Oxidation (C16:3->C14:2), Peroxisomal, encoded by ACAA1 and EHHADH and HSD17B4. PMID 20558530.
- CoA + H2O + NAD+ + O2 + 5,8-Tetradecadienoyl Coenzyme A → acetyl-CoA + H+ + H2O2 + NADH + 3,6-Dodecadienoyl Coenzyme A in the peroxisome. Fatty Acid Beta Oxidation (C14:2->C12:2), Peroxisomal, encoded by ACAA1 and EHHADH and HSD17B4 and ACOX1. PMID 20558530.
- 3,6-Dodecadienoyl Coenzyme A → 2,6-Dodecadienoyl Coenzyme A in the peroxisome. Isomerization (C12:2), Peroxisomal, encoded by EHHADH or ECI2. PMID 2303409, 10419495.
- CoA + H2O + NAD+ + 2,6-Dodecadienoyl Coenzyme A → 4-cis-decenoyl-CoA + acetyl-CoA + H+ + NADH in the peroxisome. Fatty Acid Beta Oxidation (C12:2->C10:1), Peroxisomal, encoded by ACAA1 and EHHADH and HSD17B4. PMID 20558530.
- 4-cis-decenoyl-CoA + FAD ⇌ 2-trans-4-cis-decadienoyl-CoA + FADH2 in the peroxisome. RE1519X (EC 1.3.99.13), encoded by ACOX3 or ACOX1. PMID 10407780, 11356167, 8973539.
- 2-trans-4-cis-decadienoyl-CoA + H+ + NADPH → NADP+ + trans-3-decenoyl-CoA in the peroxisome. Fatty Acid Beta Oxidation (C10:2->C10:1), Peroxisomal, encoded by DECR2. PMID 11514237.
- 4-cis-decenoyl-CoA + O2 → 2-trans-4-cis-decadienoyl-CoA + H2O2 in the peroxisome. Fatty Acid Beta Oxidation (C10:1->C10:2), Peroxisomal, encoded by ACOX1. PMID 18536048, 17458872.
- (6Z,9Z,12Z,15Z,18Z,21Z)-tetracosahexaenoyl-CoA + CoA + H2O + NAD+ + O2 → (4Z,7Z,10Z,13Z,16Z,19Z)-docosahexaenoyl-CoA + acetyl-CoA + H+ + H2O2 + NADH in the peroxisome. Beta Oxidation of Long Chain Fatty Acid (EC 4.2.1.74), encoded by (ACAA1 and HSD17B4 and ACOX1) or (ACAA1 and EHHADH and ACOX1).
- (4Z,7Z,10Z,13Z,16Z,19Z)-docosahexaenoyl-CoA + CoA + H2O + NAD+ → acetyl-CoA + H+ + NADH + (5Z,8Z,11Z,14Z,17Z)-eicosapentaenoyl-CoA in the peroxisome. Beta Oxidation of Long Chain Fatty Acid (EC 4.2.1.74), encoded by (ACAA1 and HSD17B4 and ACOX1) or (ACAA1 and EHHADH and ACOX1).
- CoA + H2O + hexacosanoyl-CoA + NAD+ + O2 → acetyl-CoA + H+ + H2O2 + NADH + tetracosanoyl-CoA in the peroxisome. Beta Oxidation of Long Chain Fatty Acid (EC 4.2.1.74), encoded by (ACAA1 and HSD17B4 and ACOX1) or (ACAA1 and EHHADH and ACOX1).
- 2 CoA + 2 H2O + 2 NAD+ + 2 O2 + tetracosanoyl-CoA → 2 acetyl-CoA + eicosanoyl-CoA + 2 H+ + 2 H2O2 + 2 NADH in the peroxisome. Beta Oxidation of Long Chain Fatty Acid (EC 4.2.1.74), encoded by (ACAA1 and HSD17B4 and ACOX1) or (ACAA1 and EHHADH and ACOX1).
- CoA + eicosanoyl-CoA + H2O + NAD+ + O2 → acetyl-CoA + H+ + H2O2 + NADH + stearoyl-CoA in the peroxisome. Beta Oxidation of Long Chain Fatty Acid (EC 4.2.1.74), encoded by (ACAA1 and HSD17B4 and ACOX1) or (ACAA1 and EHHADH and ACOX1).
- CoA + H2O + NAD+ + O2 + stearoyl-CoA → acetyl-CoA + H+ + H2O2 + NADH + palmitoyl-CoA in the peroxisome. Beta Oxidation of Long Chain Fatty Acid (EC 2.3.1.16), encoded by (ACAA1 and HSD17B4 and ACOX1) or (ACAA1 and EHHADH and ACOX1).
- 4 CoA + 4 H2O + 4 NAD+ + 4 O2 + palmitoyl-CoA → 4 acetyl-CoA + 4 H+ + 4 H2O2 + 4 NADH + octanoyl-CoA in the peroxisome. Beta Oxidation of Long Chain Fatty Acid (EC 4.2.1.74), encoded by (ACAA1 and HSD17B4 and ACOX1) or (ACAA1 and EHHADH and ACOX1).
- L-carnitine + palmitoyl-CoA ⇌ CoA + L-palmitoylcarnitine in the peroxisome. Palmitoyl Coenzyme A:L-Carnitine O-Palmitoyltransferase (EC 2.3.1.21), encoded by CPT1A and CPT2. PMID 1735445, 1988962, 2355017, 6361812, 7892212.
- CoA + H2O + NAD+ + O2 + palmitoyl-CoA → acetyl-CoA + H+ + H2O2 + myristoyl-CoA + NADH in the peroxisome. Fatty Acid Beta Oxidation (C16->C14), Peroxisomal, encoded by ACAA1 and EHHADH and HSD17B4 and ACOX1. PMID 11411544, 7876265.
- CoA + H2O + myristoyl-CoA + NAD+ + O2 → acetyl-CoA + H+ + H2O2 + lauroyl-CoA + NADH in the peroxisome. Fatty Acid Beta Oxidation (C14->C12), Peroxisomal, encoded by ACAA1 and EHHADH and HSD17B4 and ACOX1. PMID 11411544.
- CoA + H2O + lauroyl-CoA + NAD+ + O2 → acetyl-CoA + decanoyl-CoA + H+ + H2O2 + NADH in the peroxisome. Fatty Acid Beta Oxidation (C12->C10), Peroxisomal, encoded by ACAA1 and EHHADH and HSD17B4 and ACOX1. PMID 11411544.
- CoA + decanoyl-CoA + H2O + NAD+ + O2 → acetyl-CoA + H+ + H2O2 + NADH + octanoyl-CoA in the peroxisome. Fatty Acid Beta Oxidation (C10->C8), Peroxisomal, encoded by ACAA1 and EHHADH and HSD17B4 and ACOX1. PMID 11411544.
- CoA + H2O + NAD+ + O2 + tetracosanoyl-CoA → acetyl-CoA + docosanoyl-CoA + H+ + H2O2 + NADH in the peroxisome. Fatty Acid Beta Oxidation (C24->C22), Peroxisomal, encoded by ACAA1 and EHHADH and HSD17B4 and ACOX1.
- CoA + docosanoyl-CoA + H2O + NAD+ + O2 → acetyl-CoA + eicosanoyl-CoA + H+ + H2O2 + NADH in the peroxisome. Fatty Acid Beta Oxidation (C22->C20), Peroxisomal, encoded by ACAA1 and EHHADH and HSD17B4 and ACOX1. PMID 11124748.
- heptadecanoylcarnitine [cytosol] ⇌ heptadecanoylcarnitine [mitochondria]. Heptadecanoate Transport into the Mitochondria (EC 1.1.1.88), encoded by SLC25A20. PMID 14598172.
- cholesterol + PC-LD pool → cholesterol-ester pool + 2-lysolecithin pool in the extracellular. Lecithin-Cholesterol Acyltransferase (EC 2.3.1.43), encoded by LCAT. PMID 11435418, 11966470.
- (6Z,9Z)-octadecadienoylcarnitine [cytosol] ⇌ (6Z,9Z)-octadecadienoylcarnitine [mitochondria]. Transport into the Mitochondria (Carnitine) (EC 4.4.1.5), encoded by SLC25A20.
- linoleic-carnitine [cytosol] ⇌ linoleic-carnitine [mitochondria]. Transport into the Mitochondria (Carnitine), encoded by SLC25A20.
- L-carnitine + linolenoyl-CoA ⇌ CoA + Alpha-Linolenyl Carnitine in the cytosol. Carnitine O-Palmitoyltransferase (EC 2.3.1.21), encoded by CPT1A or CPT1C.
- Alpha-Linolenyl Carnitine [cytosol] ⇌ Alpha-Linolenyl Carnitine [mitochondria]. Transport into the Mitochondria (Carnitine), encoded by SLC25A20.
- gamma-linolenoylcarnitine [cytosol] ⇌ gamma-linolenoylcarnitine [mitochondria]. Transport into the Mitochondria (Carnitine), encoded by SLC25A20.
- O-propanoylcarnitine [cytosol] ⇌ O-propanoylcarnitine [mitochondria]. Transport into the Mitochondria from Cytosol (Carnitine), encoded by SLC25A20. PMID 7654220.
- pentadecanoylcarnitine [cytosol] ⇌ pentadecanoylcarnitine [mitochondria]. Pentadecanoate Transport into the Mitochondria (EC 4.2.1.17), encoded by SLC25A20. PMID 14598172.
- L-carnitine + R Total 2 Coenzyme A ⇌ CoA + R Total 2 Carnitine in the cytosol. Carnitine Fatty-Acyl Transferase (EC 2.3.1.21), encoded by CPT1A or CPT1C. PMID 1988962.
- R Total 2 Carnitine [cytosol] ⇌ R Total 2 Carnitine [mitochondria]. R Group Transport into the Mitochondria (EC 1.7.14.1), encoded by SLC25A20. PMID 14598172.
- L-carnitine + R Total 3 Coenzyme A ⇌ CoA + R Total 3 Carnitine in the cytosol. Carnitine Fatty-Acyl Transferase (EC 2.3.1.21), encoded by CPT1A or CPT1C. PMID 1988962.
- R Total 3 Carnitine [cytosol] ⇌ R Total 3 Carnitine [mitochondria]. R Group Transport into the Mitochondria (EC 5.3.1.6), encoded by SLC25A20. PMID 14598172.
- L-carnitine + R Total Coenzyme A ⇌ CoA + R Total Carnitine in the cytosol. Carnitine Fatty-Acyl Transferase (EC 2.3.1.21), encoded by CPT1A or CPT1C. PMID 1988962.
- R Total Carnitine [cytosol] ⇌ R Total Carnitine [mitochondria]. R Group Transport into the Mitochondria, encoded by SLC25A20. PMID 14598172.
- (6Z,9Z,12Z,15Z)-octadecatetraenoylcarnitine [cytosol] ⇌ (6Z,9Z,12Z,15Z)-octadecatetraenoylcarnitine [mitochondria]. Transport into the Mitochondria (Carnitine) (EC 2.4.99.7), encoded by SLC25A20.
- (9Z,12Z,15Z,18Z,21Z)-tetracosapentaenoylcarnitine [cytosol] ⇌ (9Z,12Z,15Z,18Z,21Z)-tetracosapentaenoylcarnitine [mitochondria]. Transport into the Mitochondria (Carnitine), encoded by SLC25A20.
- (6Z,9Z,12Z,15Z,18Z)-tetracosapentaenoylcarnitine [cytosol] ⇌ (6Z,9Z,12Z,15Z,18Z)-tetracosapentaenoylcarnitine [mitochondria]. Transport into the Mitochondria (Carnitine) (EC 3.6.1.15), encoded by SLC25A20.
- (9Z,12Z,15Z,18Z)-tetracosatetraenoylcarnitine [cytosol] ⇌ (9Z,12Z,15Z,18Z)-tetracosatetraenoylcarnitine [mitochondria]. Transport into the Mitochondria (Carnitine), encoded by SLC25A20.
- (5Z,8Z,11Z,14Z,17Z)-eicosapentaenoylcarnitine [cytosol] ⇌ (5Z,8Z,11Z,14Z,17Z)-eicosapentaenoylcarnitine [mitochondria]. Transport into the Mitochondria (Carnitine) (EC 1.11.1.7), encoded by SLC25A20.
- L-carnitine + linoleoyl-CoA → CoA + linoleic-carnitine in the peroxisome. Palmitoyl Coenzyme A:L-Carnitine O-Palmitoyltransferase (EC 2.3.1.21), encoded by CPT1A and CPT2. PMID 1735445, 1988962, 2355017, 6361812, 7892212.
- ATP + CoA + palmitolate → AMP + PPi + (2E)-hexadecenoyl-CoA in the endoplasmic reticulum. Long-Chain-Fatty-Acid---Coa Ligase (EC 6.2.1.3), encoded by ACSL4 or ACSL3 or SLC27A2 or ACSL1 or ACSL5. PMID 8584017.
- ATP + CoA + palmitolate → AMP + PPi + (2E)-hexadecenoyl-CoA in the cytosol. Long-Chain-Fatty-Acid---Coa Ligase (EC 6.2.1.3), encoded by ACSL4 or ACSL3 or SLC27A2 or ACSL1 or ACSL5. PMID 8584017.
- L-carnitine + (2E)-hexadecenoyl-CoA ⇌ CoA + hexadecenoylcarnitine(9) in the cytosol. Carnitine O-Palmitoyltransferase (EC 2.3.1.21), encoded by CPT1A or CPT1C.
- hexadecenoylcarnitine(9) [cytosol] ⇌ hexadecenoylcarnitine(9) [mitochondria]. C161 Transport into the Mitochondria (EC 2.3.1.21), encoded by SLC25A20.
- ATP + CoA + 8 H+ + stearidonic acid → AMP + PPi + stearoyl-CoA in the endoplasmic reticulum. Long-Chain-Fatty-Acid---Coa Ligase (EC 6.2.1.3), encoded by ACSL4 or ACSL3 or SLC27A2 or ACSL1 or ACSL5. PMID 8584017.
- ATP + CoA + linolenate → AMP + gamma-linolenoyl-CoA + PPi in the endoplasmic reticulum. Long-Chain-Fatty-Acid---Coa Ligase (EC 6.2.1.3), encoded by ACSL4 or ACSL3 or SLC27A2 or ACSL1 or ACSL5. PMID 8584017.
- 3-oxooleoyl-CoA + CoA → acetyl-CoA + palmitoleoyl-CoA in the mitochondria. Long-Chain-Acyl Coenzyme A Dehydrogenase (EC 2.3.1.86), encoded by (HADHB and ACAA2) or (ACAA1 and HADHB).
- FAD + linoleoyl-CoA ⇌ FADH2 + trans,cis,cis-2,9,12-octadecatrienoyl-CoA in the peroxisome. RE1516X (EC 1.3.99.13), encoded by ACOX3 or ACOX1. PMID 10407780, 11356167, 8973539.
- cis,cis-palmito-7,10-dienoyl-CoA + FAD ⇌ FADH2 + trans,cis,cis-2,7,10-hexadecatrienoyl-CoA in the peroxisome. RE1517X (EC 1.3.99.13), encoded by ACOX3 or ACOX1. PMID 10407780, 11356167, 8973539.
- cis,cis-myristo-5,8-dienoyl-CoA + FAD ⇌ FADH2 + trans-2-cis,cis-5,8-tetradecatrienoyl-CoA in the peroxisome. RE1518X (EC 1.3.99.13), encoded by ACOX3 or ACOX1. PMID 10407780, 11356167, 8973539.
- cis,cis-3,6-dodecadienoyl-CoA ⇌ trans,cis-lauro-2,6-dienoyl-CoA in the peroxisome. Dodecenoyl Coenzyme A Isomerase (EC 5.3.3.8), encoded by EHHADH or ECI2. PMID 10407780.
- ATP + CoA + palmitolate → AMP + palmitoleoyl-CoA + PPi in the mitochondria. Long-Chain-Fatty-Acid- Coenzyme A Ligase (EC 6.2.1.3), encoded by ACSL4 or ACSL3 or ACSL1 or ACSL5. PMID 10479480, 9784915.
- FAD + palmitoleoyl-CoA ⇌ FADH2 + trans,cis-hexadeca-2,9-dienoyl-CoA in the peroxisome. RE2913X (EC 1.3.99.3), encoded by ACOX3 or ACOX1. PMID 1047780, 11135616, 8973539.
- (7Z)-tetradecenoyl-CoA + FAD ⇌ FADH2 + trans,cis-myristo-2,7-dienoyl-CoA in the peroxisome. RE2914X (EC 1.3.99.3), encoded by ACOX3 or ACOX1. PMID 1047780, 11135616, 8973539.
- cis,cis-myristo-5,8-dienoyl-CoA + O2 → H2O2 + trans-2-cis,cis-5,8-tetradecatrienoyl-CoA in the mitochondria. Acyl Coenzyme A Oxidase (EC 1.3.3.6), encoded by ACOX1. PMID 10407780, 7775433.
- trans-2-cis,cis-5,8-tetradecatrienoyl-CoA ⇌ (3E,5Z,8Z)-Tetradecatrienoyl Coenzyme A in the mitochondria. Dodecenoyl Coenzyme A Isomerase (EC 5.3.3.8), encoded by EHHADH or ECI1 or ECI2. PMID 10407780, 7775433.
- (3E,5Z,8Z)-Tetradecatrienoyl Coenzyme A ⇌ Trans-2-Cis,Cis-4,8-Tetradecatrienoyl Coenzyme A in the mitochondria. RE3000M (EC 2.3.1.16), encoded by ECH1. PMID 10407780, 7775433.
- H+ + NADPH + Trans-2-Cis,Cis-4,8-Tetradecatrienoyl Coenzyme A ⇌ NADP+ + Trans-3-Cis-8-Tetradecadienoyl Coenzyme A in the mitochondria. 2,4-Dienoyl Coenzyme A Reductase (NADPH) (EC 1.3.1.34), encoded by DECR1. PMID 10407780, 7775433.
- Trans-2-Cis-8-Tetradecadienoyl Coenzyme A ⇌ Trans-3-Cis-8-Tetradecadienoyl Coenzyme A in the mitochondria. Dodecenoyl Coenzyme A Isomerase (EC 5.3.3.8), encoded by EHHADH or ECI1 or ECI2. PMID 10407780, 7775433.
- H2O + Trans-2-Cis-8-Tetradecadienoyl Coenzyme A ⇌ (3S)-3-Hydroxy-Cis-8-Tetradecenoyl Coenzyme A in the mitochondria. Enoyl Coenzyme A Hydratase (EC 4.2.1.17), encoded by HADHA or EHHADH or ECHS1 or HADHB. PMID 10407780, 7775433.
- NAD+ + (3S)-3-Hydroxy-Cis-8-Tetradecenoyl Coenzyme A ⇌ H+ + NADH + 3-Oxo-Cis-8-Tetradecenoyl Coenzyme A in the mitochondria. 3-Hydroxyacyl Coenzyme A Dehydrogenase (EC 1.1.1.35), encoded by HSD17B10 or EHHADH or HSD17B4 or HADH. PMID 10407780, 7775433.
- ATP + CoA + phytanic acid ⇌ AMP + PPi + 3(S)-Phytanoyl Coenzyme A in the peroxisome. Phytanate- Coenzyme A Ligase (EC 6.2.1.24), encoded by SLC27A2. PMID 11356164.
- AKG + O2 + 3(S)-Phytanoyl Coenzyme A → CO2 + succinate + 3(S)-2-Hydroxyphytanoyl Coenzyme A in the peroxisome. Phytanoyl Coenzyme A Dioxygenase (EC 1.14.11.18), encoded by PHYH. PMID 8954107.
- 3(S)-2-Hydroxyphytanoyl Coenzyme A ⇌ 2(S)-pristanal + formyl-CoA in the peroxisome. RE3072X (EC 1.2.1.3), encoded by HACL1. PMID 10468558.
- (6Z,9Z,12Z,15Z)-octadecatetraenoyl-CoA + H+ + malonyl-CoA → CO2 + CoA + 3-keto-eicosa-8,11,14,17-all-cis-tetraenoyl-CoA in the endoplasmic reticulum. RE3110R (EC 3.3.2.9), encoded by ELOVL5 or ELOVL1 or ELOVL6. PMID 10970790.
- H+ + NADPH + 3-keto-eicosa-8,11,14,17-all-cis-tetraenoyl-CoA ⇌ NADP+ + 3(S)-hydroxy-all-cis-8,11,14,17-eicosatetraenoyl-CoA in the endoplasmic reticulum. RE3112R (EC 3.1.3.59), encoded by ELOVL1. PMID 10970790.
- 3(S)-hydroxy-all-cis-8,11,14,17-eicosatetraenoyl-CoA ⇌ H2O + eicosa-(2E,8Z,11Z,14Z,17Z)-pentaenoyl-CoA in the endoplasmic reticulum. RE3113R, encoded by ELOVL1. PMID 10970790.
- H+ + NADPH + eicosa-(2E,8Z,11Z,14Z,17Z)-pentaenoyl-CoA ⇌ (8Z,11Z,14Z,17Z)-eicosatetraenoyl-CoA + NADP+ in the endoplasmic reticulum. RE3106R, encoded by ELOVL1. PMID 10970790.
- (8Z,11Z,14Z,17Z)-eicosatetraenoyl-CoA + H+ + malonyl-CoA → CO2 + CoA + 3-oxo-docosa-10,13,16,19-all-cis-tetraenoyl-CoA in the endoplasmic reticulum. RE3170R, encoded by ELOVL5 or ELOVL1 or ELOVL6. PMID 10970790.
- H+ + NADPH + 3-oxo-docosa-10,13,16,19-all-cis-tetraenoyl-CoA ⇌ NADP+ + 3(S)-hydroxy-docosa-10,13,16,19-all-cis-tetraenoyl-CoA in the endoplasmic reticulum. RE3171R (EC 6.2.1.3), encoded by ELOVL1. PMID 10970790.
- 3(S)-hydroxy-docosa-10,13,16,19-all-cis-tetraenoyl-CoA ⇌ H2O + trans,cis,cis,cis,cis-2,10,13,16,19-docosapentaenoyl-CoA in the endoplasmic reticulum. RE3172R, encoded by ELOVL1. PMID 10970790.
- H+ + NADPH + trans,cis,cis,cis,cis-2,10,13,16,19-docosapentaenoyl-CoA ⇌ 10,13,16,19-docosatetraenoyl-CoA + NADP+ in the endoplasmic reticulum. RE3169R (EC 1.1.1.35), encoded by ELOVL1. PMID 10970790.
- 10,13,16,19-docosatetraenoyl-CoA + H+ + malonyl-CoA → CO2 + CoA + 3-oxo-tetracosa-12,15,18,21-all-cis-tetraenoyl-CoA in the endoplasmic reticulum. RE3174R, encoded by ELOVL5 or ELOVL1 or ELOVL6. PMID 10970790.
- H+ + NADPH + 3-oxo-tetracosa-12,15,18,21-all-cis-tetraenoyl-CoA ⇌ NADP+ + 3(S)-hydroxy-tetracosa-12,15,18,21-all-cis-tetraenoyl-CoA in the endoplasmic reticulum. RE3175R, encoded by ELOVL1. PMID 10970790.
- 3(S)-hydroxy-tetracosa-12,15,18,21-all-cis-tetraenoyl-CoA ⇌ H2O + trans,cis,cis,cis,cis-2,12,15,18,21-tetracosapentaenoyl-CoA in the endoplasmic reticulum. RE3176, encoded by ELOVL1. PMID 10970790.
- H+ + NADPH + trans,cis,cis,cis,cis-2,12,15,18,21-tetracosapentaenoyl-CoA ⇌ 12,15,18,21-tetracosatetraenoyl-CoA + NADP+ in the endoplasmic reticulum. RE3173, encoded by ELOVL1. PMID 10970790.
- (5Z,8Z,11Z,14Z,17Z)-eicosapentaenoyl-CoA + H+ + malonyl-CoA → CO2 + CoA + 3-oxo-docosa-7,10,13,16,19-all-cis-pentaenoyl-CoA in the endoplasmic reticulum. RE3120R (EC 1.2.1.48), encoded by ELOVL5 or ELOVL1 or ELOVL6. PMID 10970790.
- H+ + NADPH + 3-oxo-docosa-7,10,13,16,19-all-cis-pentaenoyl-CoA ⇌ NADP+ + 3(S)-hydroxy-docosa-7,10,13,16,19-all-cis-pentaenoyl-CoA in the endoplasmic reticulum. RE3121R (EC 6.2.1.24), encoded by ELOVL1. PMID 10970790.
- 3(S)-hydroxy-docosa-7,10,13,16,19-all-cis-pentaenoyl-CoA ⇌ H2O + 2-trans-7,10,13,16,19-all-cis-docosahexaenoyl-CoA in the endoplasmic reticulum. RE3122R (EC 1.2.1.48), encoded by ELOVL1. PMID 10970790.
- H+ + NADPH + 2-trans-7,10,13,16,19-all-cis-docosahexaenoyl-CoA ⇌ (7Z,10Z,13Z,16Z,19Z)-docosapentaenoyl-CoA + NADP+ in the endoplasmic reticulum. RE3119R (EC 1.14.11.18), encoded by ELOVL1. PMID 10970790.
- (4Z,7Z,10Z,13Z,16Z,19Z)-docosahexaenoyl-CoA + 3 H+ + NADPH ⇌ (7Z,10Z,13Z,16Z)-docosatetraenoyl-CoA + NADP+ in the endoplasmic reticulum. RE3147R, encoded by ELOVL1. PMID 10970790.
- (7Z,10Z,13Z,16Z)-docosatetraenoyl-CoA + malonyl-CoA → 3-oxo-tetracosa-9,12,15,18,21-all-cis-pentaenoyl-CoA + CO2 + CoA + H+ in the cytosol. RE3148C, encoded by ELOVL5 or ELOVL4 or ELOVL6. PMID 10970790.
- H+ + linoleoyl-CoA + malonyl-CoA → CO2 + CoA + 3-oxoeicosa-cis,cis-11,14-dienoyl-CoA in the endoplasmic reticulum. RE3161R, encoded by ELOVL5 or ELOVL1 or ELOVL6. PMID 10970790.
- H+ + NADPH + 3-oxoeicosa-cis,cis-11,14-dienoyl-CoA ⇌ NADP+ + (3S)-hydroxy-eicosa-cis,cis-11,14-dienoyl-CoA in the endoplasmic reticulum. RE3162R, encoded by ELOVL1. PMID 10970790.
- (3S)-hydroxy-eicosa-cis,cis-11,14-dienoyl-CoA ⇌ H2O + trans,cis,cis-2,11,14-eicosatrienoyl-CoA in the endoplasmic reticulum. RE3163R, encoded by ELOVL1. PMID 10970790.
- H+ + NADPH + trans,cis,cis-2,11,14-eicosatrienoyl-CoA ⇌ (11Z,14Z)-eicosadienoyl-CoA + NADP+ in the endoplasmic reticulum. RE3164R, encoded by ELOVL1. PMID 10970790.
- dihomo-gamma-linolenoyl-CoA + H+ + malonyl-CoA → CO2 + CoA + 3-oxo-docosa-cis,cis,cis-10,13,16-trienoyl-CoA in the endoplasmic reticulum. RE3165R, encoded by ELOVL5 or ELOVL1 or ELOVL6. PMID 10970790.
- H+ + NADPH + 3-oxo-docosa-cis,cis,cis-10,13,16-trienoyl-CoA ⇌ NADP+ + 3(S)-hydroxy-10,13,16-all-cis-docosatrienoyl-CoA in the endoplasmic reticulum. RE3166R (EC 6.2.1.3), encoded by ELOVL1. PMID 10970790.
- 3(S)-hydroxy-10,13,16-all-cis-docosatrienoyl-CoA ⇌ H2O + trans,cis,cis,cis-2,10,13,16-docosatetraenoyl-CoA in the endoplasmic reticulum. RE3167R (EC 1.3.1.70), encoded by ELOVL1. PMID 10970790.
- H+ + NADPH + trans,cis,cis,cis-2,10,13,16-docosatetraenoyl-CoA ⇌ 10,13,16-docosatrienoyl-CoA + NADP+ in the endoplasmic reticulum. RE3168R (EC 2.3.1.16), encoded by ELOVL1. PMID 10970790.
- tiglyl-CoA [mitochondria] ⇌ tiglyl-CoA [cytosol]. Transport of 2-Methylcrotonoyl Coenzyme A into Cytosol, encoded by DBI. PMID 20511713, 11859412, 16908521, 8001684.